Pathway: Sulfur metabolism - Acetobacter pasteurianus IFO 3283-22
KEGG pathway apq00920
Organism: Acetobacter pasteurianus IFO 3283-22 (Prokaryotes > Bacteria > Alphaproteobacteria > Acetobacter)
Genes are placed on KEGG's reference pathway by orthology. The organism may not use every step.
Class: Metabolism > Energy metabolism

Sulfur is an essential element for life and the metabolism of organic sulfur compounds plays an important role in the global sulfur cycle. Sulfur occurs in various oxidation states ranging from +6 in sulfate to -2 in sulfide (H2S). Sulfate reduction can occur in both an energy consuming assimilatory pathway and an energy producing dissimilatory pathway. The assimilatory pathway, which is found in a wide range of organisms, produces reduced sulfur compounds for the biosynthesis of S-containing amino acids and does not lead to direct excretion of sulfide. In the dissimilatory pathway, which is restricted to obligatory anaerobic bacterial and archaeal lineages, sulfate (or sulfur) is the terminal electron acceptor of the respiratory chain producing large quantities of inorganic sulfide. Both pathways start from the activation of sulfate by reaction with ATP to form adenylyl sulfate (APS). In the assimilatory pathway APS is converted to 3'-phosphoadenylyl sulfate (PAPS) and then reduced to sulfite, and sulfite is further reduced to sulfide by the assimilatory sulfite reductase. In the dissimilatory pathway APS is directly reduced to sulfite, and sulfite is further reduced to sulfide by the dissimilatory sulfite reductase. The capacity for oxidation of sulfur is quite widespread among bacteria and archaea, comprising phototrophs and chemolithoautotrophs. The SOX (sulfur-oxidation) system is a well-known sulfur oxidation pathway and is found in both photosynthetic and non-photosynthetic sulfur-oxidizing bacteria. Green sulfur bacteria and purple sulfur bacteria carry out anoxygenic photosynthesis with reduced sulfur compounds such as sulfide and elemental sulfur, as well as thiosulfate (in some species with the SOX system), as the electron donor for photoautotrophic growth. In some chemolithoautotrophic sulfur oxidizers (such as Thiobacillus denitrificans), it has been suggested that dissimilatory sulfur reduction enzymes operate in the reverse direction, forming a sulfur oxidation pathway from sulfite to APS and then to sulfate.

Assimilatory sulfate reduction, sulfate => H2S (module M00176, complete in this genome)
(1) Sulfate <=> Adenylyl sulfate. ATP + Sulfate <=> Diphosphate + Adenylyl sulfate (R00529, EC 2.7.7.4). Catalysed by bifunctional enzyme CysN/CysC: APA22_11630; sulfate adenylyltransferase subunit 2: APA22_11620.
(2) Adenylyl sulfate => 3'-Phosphoadenylyl sulfate. ATP + Adenylyl sulfate <=> ADP + 3'-Phosphoadenylyl sulfate (R00509, EC 2.7.1.25). Catalysed by bifunctional enzyme CysN/CysC: APA22_11630.
(3) 3'-Phosphoadenylyl sulfate => Sulfite. Thioredoxin + 3'-Phosphoadenylyl sulfate <=> Thioredoxin disulfide + Sulfite + Adenosine 3',5'-bisphosphate (R02021, EC 1.8.4.8). Catalysed by phosphoadenosine phosphosulfate reductase: APA22_11610.
(4) Sulfite <=> Hydrogen sulfide. Hydrogen sulfide + 3 NADP+ + 3 H2O <=> Sulfite + 3 NADPH + 3 H+ (R00858, EC 1.8.1.2). Catalysed by sulfite reductase (NADPH) flavoprotein alpha-component: APA22_42070; sulfite reductase (NADPH) hemoprotein beta-component: APA22_11650.

Cysteine biosynthesis, serine => cysteine (module M00021, complete in this genome)
(1) L-Serine => O-Acetyl-L-serine. L-Serine + Acetyl-CoA <=> O-Acetyl-L-serine + CoA (R00586, EC 2.3.1.30). Catalysed by serine O-acetyltransferase: APA22_17720.
(2) O-Acetyl-L-serine + Hydrogen sulfide => L-Cysteine. O-Acetyl-L-serine + Hydrogen sulfide <=> L-Cysteine + Acetate (R00897, EC 2.5.1.47). Catalysed by cysteine synthase: APA22_07480, APA22_22700.

Further reactions
3'-Phosphoadenylyl sulfate => Adenylyl sulfate. 3'-Phosphoadenylyl sulfate + H2O <=> Adenylyl sulfate + Orthophosphate (R00508, EC 3.1.3.7). Catalysed by 3'(2'), 5'-bisphosphate nucleotidase: APA22_07200.
O-Succinyl-L-homoserine + Hydrogen sulfide => Succinate + L-Homocysteine. O-Succinyl-L-homoserine + Hydrogen sulfide <=> L-Homocysteine + Succinate (R01288, EC 2.5.1.-). Catalysed by O-succinylhomoserine sulfhydrylase: APA22_18390.
Hydrogen sulfide => Polysulfide. n Hydrogen sulfide + n Quinone <=> Polysulfide + n Hydroquinone (R10152, EC 1.8.5.4). Catalysed by sulfide:quinone oxidoreductase: APA22_18520.
Thiosulfate => Sulfite. Thiosulfate + Cyanide ion <=> Sulfite + Thiocyanate (R01931, EC 2.8.1.1). Catalysed by thiosulfate/3-mercaptopyruvate sulfurtransferase: APA22_03780, APA22_11940.
L-Homoserine => O-Succinyl-L-homoserine. Succinyl-CoA + L-Homoserine <=> CoA + O-Succinyl-L-homoserine (R01777, EC 2.3.1.46). Catalysed by homoserine O-acetyltransferase/O-succinyltransferase: APA22_06370.
Taurine => Sulfite. Taurine + 2-Oxoglutarate + Oxygen <=> Sulfite + Aminoacetaldehyde + Succinate + CO2 (R05320, EC 1.14.11.17). Catalysed by taurine dioxygenase: APA22_13710.
Alkanesulfonate => Sulfite. Alkanesulfonate + Reduced FMN + Oxygen <=> Aldehyde + FMN + Sulfite + H2O (R07210, EC 1.14.14.5). Catalysed by alkanesulfonate monooxygenase: APA22_14160.
Methanesulfonic acid => Sulfite. Methanesulfonic acid + Reduced FMN + Oxygen <=> FMN + Sulfite + H2O + Formaldehyde (R10206, EC 1.14.14.34, 1.14.14.5). Catalysed by alkanesulfonate monooxygenase: APA22_14160.

Other genes on the map
APA22_01350: thiosulphate-binding protein [K23163]
cysT (APA22_01300): sulfate transporter permease protein CysT [K02046]
cysW (APA22_01290): sulfate transporter permease protein CysW [K02047]
cysA (APA22_01280): sulfate transporter ATP-binding protein CysA [K02045; EC 7.3.2.3]
APA22_13670: aliphatic sulphonate transporter substrate-binding periplasmic protein [K15553]
APA22_09570: nitrate/sulfonate/bicarbonate transporter substrate-binding periplasmic protein [K15553]
APA22_13690: aliphatic sulfonates transporter permease protein [K15554]
APA22_09580: nitrate/sulfonate/bicarbonate transporter permease protein [K15554]
APA22_13680: aliphatic sulfonates transporter ATP-binding protein [K15555; EC 7.6.2.14]
APA22_09590: nitrate/sulfonate/bicarbonate transporter ATP-binding protein [K15555; EC 7.6.2.14]

Modules complete in this genome
Cysteine biosynthesis, serine => cysteine (M00021)
Assimilatory sulfate reduction, sulfate => H2S (M00176)
